One subsystem of Neisseria meningitidis MC58 SEED model (ModelSEED/ProjectNotebooks), a genome-scale metabolic model of Neisseria meningitidis MC58: 3 reactions and 4 genes.

1. S-aminomethyldihydrolipoylprotein:(6S)-tetrahydrofolate, EC 2.1.2.10
   Tetrahydrofolate + S-Aminomethyldihydrolipoylprotein -> NH3 + 5-10-Methylenetetrahydrofolate + Dihydrolipolprotein  (cytosol)
   Genes: peg.552 and peg.553

2. dihydrolipoylprotein:NAD+ oxidoreductase, EC 1.8.1.4
   NAD + Dihydrolipolprotein <-> NADH + H+ + Lipoylprotein  (cytosol)
   Genes: (peg.2211 and peg.553) or peg.553 or peg.919

3. glycine:lipoylprotein oxidoreductase (decarboxylating and, EC 1.4.4.2
   Glycine + H+ + Lipoylprotein -> CO2 + S-Aminomethyldihydrolipoylprotein  (cytosol)
   Genes: peg.2211

Subsystem: Glycine cleavage system